A KEGG organism pathway
Organism: Methanosarcina siciliae HI350 (Prokaryotes > Archaea > Methanobacteriota > Methanosarcina)
Projected from a reference pathway through KEGG orthologs, so not all of it need apply to this organism.

[Reaction sequence 1 (genes listed for only part of it)]
1. GTP => 2,5-Diamino-6-(5-phospho-D-ribosylamino)pyrimidin-4(3H)-one. Reaction R00425. No gene is listed for this step.
2. 2,5-Diamino-6-(5-phospho-D-ribosylamino)pyrimidin-4(3H)-one => 2,5-Diamino-6-(5-phospho-D-ribitylamino)pyrimidin-4(3H)-one. 2,5-Diamino-6-(5-phospho-D-ribosylamino)pyrimidin-4(3H)-one + NADH + H+ <=> 2,5-Diamino-6-(5-phospho-D-ribitylamino)pyrimidin-4(3H)-one + NAD+ (R09375, EC 1.1.1.302). Catalysed by 2,5-diamino-6-(ribosylamino)-4(3H)-pyrimidinone 5'-phosphate reductase: MSSIH_3595, MSSIH_3491. Alternatively: 2,5-Diamino-6-(5-phospho-D-ribosylamino)pyrimidin-4(3H)-one + NADPH + H+ <=> 2,5-Diamino-6-(5-phospho-D-ribitylamino)pyrimidin-4(3H)-one + NADP+ (R09376, EC 1.1.1.302). Catalysed by 2,5-diamino-6-(ribosylamino)-4(3H)-pyrimidinone 5'-phosphate reductase: MSSIH_3595, MSSIH_3491.
3. 2,5-Diamino-6-(5-phospho-D-ribitylamino)pyrimidin-4(3H)-one => 5-Amino-6-(5'-phospho-D-ribitylamino)uracil. Reaction R09377. No gene is listed for this step.
4. 5-Amino-6-(5'-phospho-D-ribitylamino)uracil => 5-Amino-6-(1-D-ribitylamino)uracil. Reaction R07280. No gene is listed for this step.
5. New starting compound: D-Ribulose 5-phosphate => L-3,4-Dihydroxybutan-2-one 4-phosphate. D-Ribulose 5-phosphate <=> L-3,4-Dihydroxybutan-2-one 4-phosphate + Formate (R07281, EC 4.1.99.12). Catalysed by 3,4-dihydroxy 2-butanone 4-phosphate synthase: MSSIH_0446.
6. 5-Amino-6-(1-D-ribitylamino)uracil + L-3,4-Dihydroxybutan-2-one 4-phosphate => 6,7-Dimethyl-8-(D-ribityl)lumazine. 5-Amino-6-(1-D-ribitylamino)uracil + L-3,4-Dihydroxybutan-2-one 4-phosphate <=> 6,7-Dimethyl-8-(D-ribityl)lumazine + 2 H2O + Orthophosphate (R04457, EC 2.5.1.78). Catalysed by 6,7-dimethyl-8-ribityllumazine synthase: MSSIH_1748.
7. 6,7-Dimethyl-8-(D-ribityl)lumazine => Riboflavin. 2 6,7-Dimethyl-8-(D-ribityl)lumazine <=> Riboflavin + 5-Amino-6-(1-D-ribitylamino)uracil (R00066, EC 2.5.1.9). Catalysed by riboflavin synthase: MSSIH_1749.
8. Riboflavin => FMN. Reaction R00549. No gene is listed for this step.
9. FMN => FAD. ATP + FMN <=> Diphosphate + FAD (R00161, EC 2.7.7.2). Catalysed by FAD synthetase: MSSIH_1746.

[Further reactions]
Riboflavin => FMN. CTP + Riboflavin <=> CDP + FMN (R08574, EC 2.7.1.161). Catalysed by riboflavin kinase, archaea type: MSSIH_0445.
Dimethylallyl phosphate + Reduced FMN => Prenylated FMNH2. Dimethylallyl phosphate + Reduced FMN <=> Prenylated FMNH2 + Orthophosphate (R11225, EC 2.5.1.129). Catalysed by flavin prenyltransferase: MSSIH_0600.
Dimethylallyl diphosphate => Dimethylallyl phosphate. Dimethylallyl diphosphate + H2O <=> Dimethylallyl phosphate + Orthophosphate (R12896, EC 3.6.1.76). Catalysed by prenyl-diphosphate phosphatase: MSSIH_2708.
Prenol => Dimethylallyl phosphate. Prenol + ATP <=> Dimethylallyl phosphate + ADP (R12897, EC 2.7.1.-). Catalysed by hydroxyethylthiazole kinase: MSSIH_1435.

The pathway described above: Riboflavin metabolism - Methanosarcina siciliae HI350
KEGG pathway msz00740
Class: Metabolism > Metabolism of cofactors and vitamins
